Terpenoid backbone biosynthesis in Gardnerella vaginalis
Subsystem of 2702.99 (emmamglass/bacterialvaginosis_interactions), a genome-scale metabolic model of Gardnerella vaginalis. It holds 9 reactions and 6 genes.
The model file names no subsystems; reactions are grouped by the subsystem or pathway that their identifiers have in BiGG, VMH, KEGG or MetaCyc, so a group may be only a fragment of its pathway.
Gene identifiers with a prefix, such as gvg:HMPREF0421_21108, appear to be sequence matches in KEGG and can belong to other species.

- Mevalonic acid + 2 NAD + CoA <=> HMG-CoA + 2 NADH + 2 H+ in the cytosol. Hydroxymethylglutaryl-Coa Reductase (EC 1.1.1.88), encoded by gvg:HMPREF0421_21108.
- 1-Hydroxy-2-methyl-2-butenyl 4-diphosphate + NADH + H+ => H2O + NAD + DMAPP in the cytosol. (E)-4-hydroxy-3-methylbut-2-en-1-yl diphosphate reductase (EC 1.17.1.2), encoded by tfr:BR63_04245.
- DMAPP + Isopentenyldiphosphate => PPi + H+ + Geranyldiphosphate in the cytosol. (2E,6E)-farnesyl diphosphate synthetase (EC 2.5.1.1), encoded by gvh:HMPREF9231_0947.
- Geranyldiphosphate + Isopentenyldiphosphate => Farnesyldiphosphate + PPi + H+ in the cytosol. (2E,6E)-farnesyl diphosphate synthase (EC 2.5.1.10), encoded by gvh:HMPREF9231_0947.
- Isopentenyldiphosphate + Farnesyldiphosphate => Geranylgeranyl diphosphate + PPi + H+ in the cytosol. Trans,Trans-Farnesyl-Diphosphate:Isopentenyl-Diphosphate Farnesyltranstransferase (EC 2.5.1.29), encoded by gvh:HMPREF9231_0947.
- Isopentenyldiphosphate <=> DMAPP in the cytosol. Isopentenylpyrophosphate Isomerase (EC 5.3.3.2), encoded by gvg:HMPREF0421_21151.
- NADPH + H+ + 1-Hydroxy-2-methyl-2-butenyl 4-diphosphate => H2O + NADP + Isopentenyldiphosphate in the cytosol. (E)-4-hydroxy-3-methylbut-2-en-1-yl diphosphate reductase (EC 1.17.1.2), encoded by tfr:BR63_04245.
- 7 Isopentenyldiphosphate + trans,trans,cis-Geranylgeranyl diphosphate => Bactoprenyl diphosphate + 7 PPi + 7 H+ in the cytosol. Di-Trans,Poly-Cis-Decaprenyl-Diphosphate:Isopentenyl-Diphosphate (EC 2.5.1.31), encoded by gvg:HMPREF0421_20508.
- 5-diphosphomevalonate + ATP => Isopentenyldiphosphate + ADP + Phosphate + CO2 in the cytosol. Atp:(R)-5-Diphosphomevalonate Carboxy-Lyase (Adding Atp; Isopentenyl-Diphosphate-Forming) (EC 4.1.1.33), encoded by gvg:HMPREF0421_21152.